A KEGG organism pathway
Organism: Pseudomonas simiae PCL1751 (Prokaryotes > Bacteria > other Gammaproteobacteria > Pseudomonas) (part 1 of 2)
Derived from the reference map by orthology, which does not show that the pathway is active here.

Reaction sequence 1
1) beta-D-Glucose 6-phosphate <=> D-Glucono-1,5-lactone 6-phosphate. beta-D-Glucose 6-phosphate + NADP+ <=> D-Glucono-1,5-lactone 6-phosphate + NADPH + H+ (R02736, EC 1.1.1.363, 1.1.1.49). Catalysed by glucose-6-phosphate 1-dehydrogenase: zwf (PF1751_v1c23550), zwf (PF1751_v1c43400). Alternatively: beta-D-Glucose 6-phosphate + NAD+ <=> D-Glucono-1,5-lactone 6-phosphate + NADH + H+ (R10907, EC 1.1.1.363). Catalysed by glucose-6-phosphate 1-dehydrogenase: zwf.
2) D-Glucono-1,5-lactone 6-phosphate <=> 6-Phospho-D-gluconate. D-Glucono-1,5-lactone 6-phosphate + H2O <=> 6-Phospho-D-gluconate (R02035, EC 3.1.1.31). Catalysed by 6-phosphogluconolactonase: pgl (PF1751_v1c43390); 6-phosphogluconolactonase: PF1751_v1c29490.
3) 6-Phospho-D-gluconate <=> D-Ribulose 5-phosphate. 6-Phospho-D-gluconate + NADP+ <=> D-Ribulose 5-phosphate + CO2 + NADPH + H+ (R01528, EC 1.1.1.44). Catalysed by 6-phosphogluconate dehydrogenase: gnd (PF1751_v1c23540). Alternatively: 6-Phospho-D-gluconate + NAD+ <=> D-Ribulose 5-phosphate + CO2 + NADH + H+ (R10221, EC 1.1.1.343). Catalysed by 6-phosphogluconate dehydrogenase: gnd.
4) D-Ribulose 5-phosphate <=> D-Xylulose 5-phosphate (R01529, EC 5.1.3.1). Catalysed by ribulose-phosphate 3-epimerase: rpe (PF1751_v1c49880).
5) From the product of step 3: D-Ribulose 5-phosphate <=> D-Ribose 5-phosphate. D-Ribose 5-phosphate <=> D-Ribulose 5-phosphate (R01056, EC 5.3.1.6). Catalysed by ribose 5-phosphate isomerase A: rpiA (PF1751_v1c52400); ribose 5-phosphate isomerase B: rpiB (PF1751_v1c22780).
6) D-Ribose 5-phosphate + D-Xylulose 5-phosphate <=> Sedoheptulose 7-phosphate + D-Glyceraldehyde 3-phosphate. Sedoheptulose 7-phosphate + D-Glyceraldehyde 3-phosphate <=> D-Ribose 5-phosphate + D-Xylulose 5-phosphate (R01641, EC 2.2.1.1). Catalysed by transketolase: tkt (PF1751_v1c30340), tkt (PF1751_v1c51290).
7) Sedoheptulose 7-phosphate + D-Glyceraldehyde 3-phosphate <=> D-Erythrose 4-phosphate + D-Fructose 6-phosphate (R08575, EC 2.2.1.2). Catalysed by transaldolase: tal (PF1751_v1c15700), tal (PF1751_v1c19120).
8) D-Erythrose 4-phosphate + D-Xylulose 5-phosphate <=> D-Fructose 6-phosphate + D-Glyceraldehyde 3-phosphate. D-Fructose 6-phosphate + D-Glyceraldehyde 3-phosphate <=> D-Erythrose 4-phosphate + D-Xylulose 5-phosphate (R01067, EC 2.2.1.1). Catalysed by transketolase: tkt.
9) D-Fructose 6-phosphate <=> alpha-D-Glucose 6-phosphate. alpha-D-Glucose 6-phosphate <=> D-Fructose 6-phosphate (R13199, EC 5.3.1.9). Catalysed by glucose-6-phosphate isomerase: pgi (PF1751_v1c46940).
10) alpha-D-Glucose 6-phosphate <=> beta-D-Glucose 6-phosphate (R02739, EC 5.1.3.15, 5.3.1.9). Catalysed by glucose-6-phosphate 1-epimerase: PF1751_v1c54610; glucose-6-phosphate isomerase: pgi.

Reaction sequence 2 (genes listed for only part of it)
1) L-Lysine <=> 5-Aminopentanamide. L-Lysine + Oxygen <=> 5-Aminopentanamide + CO2 + H2O (R00449, EC 1.13.12.2). Catalysed by lysine 2-monooxygenase: PF1751_v1c50220.
2) 5-Aminopentanamide <=> 5-Aminopentanoate. 5-Aminopentanamide + H2O <=> 5-Aminopentanoate + Ammonia (R02273, EC 3.5.1.30). Catalysed by 5-aminopentanamidase: PF1751_v1c50230.
3) 5-Aminopentanoate <=> 5-Oxopentanoate. 5-Aminopentanoate + 2-Oxoglutarate <=> 5-Oxopentanoate + L-Glutamate (R02274, EC 2.6.1.48). Catalysed by 4-aminobutyrate aminotransferase / (S)-3-amino-2-methylpropionate transaminase / 5-aminovalerate transaminase: PF1751_v1c10800; 5-aminovalerate/4-aminobutyrate aminotransferase: gabT (PF1751_v1c01760).
4) 5-Oxopentanoate <=> Glutarate. 5-Oxopentanoate + NAD+ + H2O <=> Glutarate + NADH + H+ (R02401, EC 1.2.1.20). Catalysed by succinate-semialdehyde dehydrogenase / glutarate-semialdehyde dehydrogenase: PF1751_v1c01750.
5) Glutarate + 2-Oxoglutarate <=> (S)-2-Hydroxyglutarate + Succinate. Reaction R12216. No gene is listed for this step.
6) (S)-2-Hydroxyglutarate <=> 2-Oxoglutarate. Reaction R12217. No gene is listed for this step.
7) From the product of step 4: Glutarate <=> Glutaryl-CoA. Reaction R13035. No gene is listed for this step.
8) Glutaryl-CoA <=> Crotonoyl-CoA. Glutaryl-CoA + Electron-transferring flavoprotein <=> Crotonoyl-CoA + Reduced electron-transferring flavoprotein + CO2 (R02488, EC 1.3.8.6). Catalysed by glutaryl-CoA dehydrogenase: gcdH (PF1751_v1c01140).
9) Crotonoyl-CoA <=> (S)-3-Hydroxybutanoyl-CoA. (S)-3-Hydroxybutanoyl-CoA <=> Crotonoyl-CoA + H2O (R03026, EC 4.2.1.17). Catalysed by enoyl-CoA hydratase: PF1751_v1c26990; 3-hydroxyacyl-CoA dehydrogenase / enoyl-CoA hydratase / 3-hydroxybutyryl-CoA epimerase: PF1751_v1c41680; 3-hydroxyacyl-CoA dehydrogenase / enoyl-CoA hydratase / 3-hydroxybutyryl-CoA epimerase / enoyl-CoA isomerase: fadB (PF1751_v1c15390).
10) (S)-3-Hydroxybutanoyl-CoA <=> Acetoacetyl-CoA. (S)-3-Hydroxybutanoyl-CoA + NAD+ <=> Acetoacetyl-CoA + NADH + H+ (R01975, EC 1.1.1.35). Catalysed by 3-hydroxyacyl-CoA dehydrogenase / enoyl-CoA hydratase / 3-hydroxybutyryl-CoA epimerase: PF1751_v1c41680; 3-hydroxyacyl-CoA dehydrogenase / enoyl-CoA hydratase / 3-hydroxybutyryl-CoA epimerase / enoyl-CoA isomerase: fadB.
11) Acetoacetyl-CoA <=> Acetyl-CoA. 2 Acetyl-CoA <=> CoA + Acetoacetyl-CoA (R00238, EC 2.3.1.16, 2.3.1.9). Catalysed by acetyl-CoA C-acetyltransferase: PF1751_v1c06160, PF1751_v1c19750, PF1751_v1c27010, PF1751_v1c29560, PF1751_v1c41690; acetyl-CoA acyltransferase: fadA (PF1751_v1c15400), PF1751_v1c38140.

Reaction sequence 3
1) Oxaloacetate + Propanoyl-CoA <=> 2-Methylcitrate. 2-Methylcitrate + CoA <=> Propanoyl-CoA + Oxaloacetate + H2O (R00931, EC 2.3.3.5). Catalysed by 2-methylcitrate synthase: prpC (PF1751_v1c41390).
2) 2-Methylcitrate <=> 2-Methyl-trans-aconitate. 2-Methylcitrate <=> 2-Methyl-trans-aconitate + H2O (R11263, EC 4.2.1.117). Catalysed by 2-methylcitrate dehydratase (2-methyl-trans-aconitate forming): acnA (PF1751_v1c41380).
3) 2-Methyl-trans-aconitate <=> (Z)-But-2-ene-1,2,3-tricarboxylate (R11264, EC 5.3.3.-). Catalysed by 2-methylaconitate isomerase: prpF (PF1751_v1c41370).
  Alternative to steps 2-3: 2-Methylcitrate <=> (Z)-But-2-ene-1,2,3-tricarboxylate. 2-Methylcitrate <=> (Z)-But-2-ene-1,2,3-tricarboxylate + H2O (R04424, EC 4.2.1.79). Catalysed by 2-methylcitrate dehydratase: prpD (PF1751_v1c41360).
4) (Z)-But-2-ene-1,2,3-tricarboxylate <=> (2S,3R)-3-Hydroxybutane-1,2,3-tricarboxylate. (2S,3R)-3-Hydroxybutane-1,2,3-tricarboxylate <=> (Z)-But-2-ene-1,2,3-tricarboxylate + H2O (R04425, EC 4.2.1.99). Catalysed by aconitate hydratase 2 / 2-methylisocitrate dehydratase: acnB (PF1751_v1c29180); aconitate hydratase A / 2-methylisocitrate dehydratase: acnA (PF1751_v1c15280).
5) (2S,3R)-3-Hydroxybutane-1,2,3-tricarboxylate <=> Succinate. (2S,3R)-3-Hydroxybutane-1,2,3-tricarboxylate <=> Pyruvate + Succinate (R00409, EC 4.1.3.30). Catalysed by isocitrate/methylisocitrate lyase: aceA (PF1751_v1c32350); methylisocitrate lyase: prpB (PF1751_v1c41400).
6) Succinate <=> Fumarate. Quinone + Succinate <=> Hydroquinone + Fumarate (R02164, EC 1.3.5.1). Catalysed by succinate dehydrogenase flavoprotein subunit: sdhA (PF1751_v1c17640); succinate dehydrogenase iron-sulfur subunit: sdhB (PF1751_v1c17650); succinate dehydrogenase cytochrome b subunit: sdhC (PF1751_v1c17620); succinate dehydrogenase membrane anchor subunit: sdhD (PF1751_v1c17630).
7) Fumarate <=> (S)-Malate. (S)-Malate <=> Fumarate + H2O (R01082, EC 4.2.1.2). Catalysed by fumarate hydratase, class I: fumA (PF1751_v1c44450); fumarate hydratase, class II: fumC (PF1751_v1c08410), PF1751_v1c21890, fumC (PF1751_v1c38120).
8) (S)-Malate <=> Oxaloacetate. (S)-Malate + Quinone <=> Oxaloacetate + Hydroquinone (R00361, EC 1.1.5.4). Catalysed by malate dehydrogenase (quinone): mqo (PF1751_v1c08710), mqo (PF1751_v1c15780).

Reaction sequence 4
1) Nicotinate <=> 6-Hydroxynicotinate. Nicotinate + H2O + 2 Ferricytochrome <=> 6-Hydroxynicotinate + 2 Ferrocytochrome + 2 H+ (R09473, EC 1.17.2.1). Catalysed by nicotinate dehydrogenase subunit A: PF1751_v1c24730; nicotinate dehydrogenase subunit B: PF1751_v1c24740.
2) 6-Hydroxynicotinate <=> 2,5-Dihydroxypyridine. 6-Hydroxynicotinate + NADH + Oxygen + H+ <=> 2,5-Dihydroxypyridine + NAD+ + CO2 + H2O (R08764, EC 1.14.13.114). Catalysed by 6-hydroxynicotinate 3-monooxygenase: PF1751_v1c24700.
3) 2,5-Dihydroxypyridine <=> N-Formylmaleamic acid. 2,5-Dihydroxypyridine + Oxygen <=> N-Formylmaleamic acid (R09125, EC 1.13.11.9). Catalysed by 2,5-dihydroxypyridine 5,6-dioxygenase: PF1751_v1c24710.
4) N-Formylmaleamic acid <=> Maleamate. N-Formylmaleamic acid + H2O <=> Maleamate + Formate (R09126, EC 3.5.1.106). Catalysed by N-formylmaleamate deformylase: PF1751_v1c24690.
5) Maleamate <=> Maleic acid. Maleic acid + Ammonia <=> Maleamate + H2O (R03540, EC 3.5.1.107). Catalysed by maleamate amidohydrolase: PF1751_v1c24670.
6) Maleic acid <=> Fumarate (R01087, EC 5.2.1.1). Catalysed by maleate isomerase: PF1751_v1c24680.

Reaction sequence 5
1) 3,4-Dihydroxyphenylacetate <=> 2-Hydroxy-5-carboxymethylmuconate semialdehyde. 3,4-Dihydroxyphenylacetate + Oxygen <=> 2-Hydroxy-5-carboxymethylmuconate semialdehyde (R03303, EC 1.13.11.15). Catalysed by 3,4-dihydroxyphenylacetate 2,3-dioxygenase: hpaD (PF1751_v1c34810).
2) 2-Hydroxy-5-carboxymethylmuconate semialdehyde <=> 5-Carboxymethyl-2-hydroxymuconate. 2-Hydroxy-5-carboxymethylmuconate semialdehyde + NAD+ + H2O <=> 5-Carboxymethyl-2-hydroxymuconate + NADH + H+ (R04418, EC 1.2.1.60). Catalysed by 5-carboxymethyl-2-hydroxymuconic-semialdehyde dehydrogenase: hpaE (PF1751_v1c34800).
3) 5-Carboxymethyl-2-hydroxymuconate <=> 5-Carboxy-2-oxohept-3-enedioate (R04379, EC 5.3.3.10). Catalysed by 5-carboxymethyl-2-hydroxymuconate isomerase: hpcD (PF1751_v1c14800), PF1751_v1c25990, hpcD (PF1751_v1c34820).
4) 5-Carboxy-2-oxohept-3-enedioate <=> 2-Hydroxyhepta-2,4-dienedioate. 5-Carboxy-2-oxohept-3-enedioate <=> 2-Hydroxyhepta-2,4-dienedioate + CO2 (R04380, EC 4.1.1.68). Catalysed by 5-oxopent-3-ene-1,2,5-tricarboxylate decarboxylase / 2-hydroxyhepta-2,4-diene-1,7-dioate isomerase: hpaG (PF1751_v1c34780), hpaG (PF1751_v1c34790).
5) 2-Hydroxyhepta-2,4-dienedioate <=> 2-Oxohept-3-enedioate. 2-Oxohept-3-enedioate <=> 2-Hydroxyhepta-2,4-dienedioate (R04134, EC 5.3.3.-). Catalysed by 5-oxopent-3-ene-1,2,5-tricarboxylate decarboxylase / 2-hydroxyhepta-2,4-diene-1,7-dioate isomerase: hpaG.

Reaction sequence 6
1) beta-D-Glucose 6-phosphate <=> D-Glucono-1,5-lactone 6-phosphate. Reaction R02736 (zwf), as in step 1 of reaction sequence 1.
2) D-Glucono-1,5-lactone 6-phosphate <=> 6-Phospho-D-gluconate. Reaction R02035 (pgl, PF1751_v1c29490), as in step 2 of reaction sequence 1.
3) 6-Phospho-D-gluconate <=> 2-Dehydro-3-deoxy-6-phospho-D-gluconate. 6-Phospho-D-gluconate <=> 2-Dehydro-3-deoxy-6-phospho-D-gluconate + H2O (R02036, EC 4.2.1.12). Catalysed by phosphogluconate dehydratase: edd (PF1751_v1c44560).
4) 2-Dehydro-3-deoxy-6-phospho-D-gluconate <=> D-Glyceraldehyde 3-phosphate + Pyruvate (R05605, EC 4.1.2.14). Catalysed by 2-dehydro-3-deoxyphosphogluconate aldolase / (4S)-4-hydroxy-2-oxoglutarate aldolase: eda (PF1751_v1c43380).

Reaction sequence 7
1) Sulfate <=> Adenylyl sulfate. ATP + Sulfate <=> Diphosphate + Adenylyl sulfate (R00529, EC 2.7.7.4). Catalysed by bifunctional enzyme CysN/CysC: cysN (PF1751_v1c07300); sulfate adenylyltransferase subunit 2: cysD (PF1751_v1c07290).
2) Adenylyl sulfate <=> 3'-Phosphoadenylyl sulfate. ATP + Adenylyl sulfate <=> ADP + 3'-Phosphoadenylyl sulfate (R00509, EC 2.7.1.25). Catalysed by adenylylsulfate kinase: cysC (PF1751_v1c19180), PF1751_v1c40520; bifunctional enzyme CysN/CysC: cysN.
3) 3'-Phosphoadenylyl sulfate <=> Sulfite. Thioredoxin + 3'-Phosphoadenylyl sulfate <=> Thioredoxin disulfide + Sulfite + Adenosine 3',5'-bisphosphate (R02021, EC 1.8.4.8). Catalysed by phosphoadenosine phosphosulfate reductase: PF1751_v1c41490.
4) Sulfite <=> Hydrogen sulfide. Hydrogen sulfide + 3 NADP+ + 3 H2O <=> Sulfite + 3 NADPH + 3 H+ (R00858, EC 1.8.1.2). Catalysed by sulfite reductase (NADPH) flavoprotein alpha-component: PF1751_v1c07770, PF1751_v1c28690; sulfite reductase (NADPH) hemoprotein beta-component: cysI (PF1751_v1c23230).

Reaction sequence 8
1) Catechol <=> cis,cis-Muconate. Catechol + Oxygen <=> cis,cis-Muconate (R00817, EC 1.13.11.1). Catalysed by catechol 1,2-dioxygenase: catA (PF1751_v1c46400).
2) cis,cis-Muconate <=> (S)-5-Oxo-2,5-dihydrofuran-2-acetate (R06989, EC 5.5.1.1). Catalysed by muconate cycloisomerase: catB (PF1751_v1c46420).
3) (S)-5-Oxo-2,5-dihydrofuran-2-acetate <=> 2-Oxo-2,3-dihydrofuran-5-acetate (R06990, EC 5.3.3.4). Catalysed by muconolactone D-isomerase: catC (PF1751_v1c46410).
4) 2-Oxo-2,3-dihydrofuran-5-acetate <=> 3-Oxoadipate. 2-Oxo-2,3-dihydrofuran-5-acetate + H2O <=> 3-Oxoadipate (R02991, EC 3.1.1.24). Catalysed by 3-oxoadipate enol-lactonase: pcaD (PF1751_v1c13210), PF1751_v1c40320.

Reaction sequence 9
1) Nitrate <=> Nitrite. Nitrite + Acceptor + H2O <=> Nitrate + Reduced acceptor (R00798, EC 1.7.99.-). Catalysed by nitrate reductase / nitrite oxidoreductase, alpha subunit: narG (PF1751_v1c30660); nitrate reductase / nitrite oxidoreductase, beta subunit: narH (PF1751_v1c30650); nitrate reductase gamma subunit: narI (PF1751_v1c30630). Alternatively: Nitrate + Hydroquinone <=> Nitrite + Quinone + H2O (R09497, EC 1.7.5.1). Catalysed by nitrate reductase / nitrite oxidoreductase, alpha subunit: narG; nitrate reductase / nitrite oxidoreductase, beta subunit: narH; nitrate reductase gamma subunit: narI.
2) Nitrite <=> Ammonia. Ammonia + 3 NAD+ + 2 H2O <=> Nitrite + 3 NADH + 3 H+ (R00787, EC 1.7.1.15). Catalysed by nitrite reductase (NADH) large subunit: nirB (PF1751_v1c28680); nitrite reductase (NADH) small subunit: nirD (PF1751_v1c28670).

Reaction sequence 10
1) Anthranilate <=> Catechol. Anthranilate + Oxygen + NADH + H+ <=> Catechol + Ammonia + CO2 + NAD+ (R00823, EC 1.14.12.1). Catalysed by anthranilate 1,2-dioxygenase (deaminating, decarboxylating) large subunit: PF1751_v1c46450; anthranilate 1,2-dioxygenase (deaminating, decarboxylating) small subunit: PF1751_v1c46460; anthranilate 1,2-dioxygenase reductase component: antC (PF1751_v1c46470). Alternatively: Anthranilate + Oxygen + NADPH + H+ <=> Catechol + Ammonia + CO2 + NADP+ (R00825, EC 1.14.12.1). Catalysed by anthranilate 1,2-dioxygenase (deaminating, decarboxylating) large subunit: PF1751_v1c46450; anthranilate 1,2-dioxygenase (deaminating, decarboxylating) small subunit: PF1751_v1c46460; anthranilate 1,2-dioxygenase reductase component: antC.

Reaction sequence 11 (genes listed for only part of it)
1) CO2 + D-Ribulose 1,5-bisphosphate <=> 3-Phospho-D-glycerate. Reaction R00024. No gene is listed for this step.
2) 3-Phospho-D-glycerate <=> 3-Phospho-D-glyceroyl phosphate. ATP + 3-Phospho-D-glycerate <=> ADP + 3-Phospho-D-glyceroyl phosphate (R01512, EC 2.7.2.3). Catalysed by phosphoglycerate kinase: pgk (PF1751_v1c51270).
3) 3-Phospho-D-glyceroyl phosphate <=> D-Glyceraldehyde 3-phosphate. D-Glyceraldehyde 3-phosphate + Orthophosphate + NAD+ <=> 3-Phospho-D-glyceroyl phosphate + NADH + H+ (R01061, EC 1.2.1.12). Catalysed by glyceraldehyde 3-phosphate dehydrogenase (phosphorylating): gap (PF1751_v1c15520), gap (PF1751_v1c44570).
4) D-Glyceraldehyde 3-phosphate <=> Glycerone phosphate (R01015, EC 5.3.1.1). Catalysed by triosephosphate isomerase (TIM): tpiA (PF1751_v1c47070).
5) D-Glyceraldehyde 3-phosphate + Glycerone phosphate <=> D-Fructose 1,6-bisphosphate. D-Fructose 1,6-bisphosphate <=> Glycerone phosphate + D-Glyceraldehyde 3-phosphate (R01068, EC 4.1.2.13). Catalysed by fructose-bisphosphate aldolase, class II: fba (PF1751_v1c51240).
6) D-Fructose 1,6-bisphosphate <=> D-Fructose 6-phosphate. D-Fructose 1,6-bisphosphate + H2O <=> D-Fructose 6-phosphate + Orthophosphate (R00762, EC 3.1.3.11). Catalysed by fructose-1,6-bisphosphatase I: fbp (PF1751_v1c03290).
7) D-Fructose 6-phosphate + D-Glyceraldehyde 3-phosphate <=> D-Erythrose 4-phosphate + D-Xylulose 5-phosphate. Reaction R01067 (tkt), as in step 8 of reaction sequence 1.
8) D-Erythrose 4-phosphate + Glycerone phosphate <=> Sedoheptulose 1,7-bisphosphate. Sedoheptulose 1,7-bisphosphate <=> Glycerone phosphate + D-Erythrose 4-phosphate (R01829, EC 4.1.2.13). Catalysed by fructose-bisphosphate aldolase, class II: fba.
9) From the product of step 7: D-Erythrose 4-phosphate + D-Fructose 6-phosphate <=> Sedoheptulose 7-phosphate + D-Glyceraldehyde 3-phosphate. Reaction R08575 (tal), as in step 7 of reaction sequence 1.
10) From the product of step 8: Sedoheptulose 1,7-bisphosphate <=> Sedoheptulose 7-phosphate. Reaction R01845. No gene is listed for this step.
11) Sedoheptulose 7-phosphate + D-Glyceraldehyde 3-phosphate <=> D-Ribose 5-phosphate + D-Xylulose 5-phosphate. Reaction R01641 (tkt), as in step 6 of reaction sequence 1.
12) D-Ribose 5-phosphate <=> D-Ribulose 5-phosphate. Reaction R01056 (rpiA, rpiB), as in step 5 of reaction sequence 1.
13) From the product of step 11: D-Xylulose 5-phosphate <=> D-Ribulose 5-phosphate. Reaction R01529 (rpe), as in step 4 of reaction sequence 1.
14) D-Ribulose 5-phosphate <=> D-Ribulose 1,5-bisphosphate. Reaction R01523. No gene is listed for this step.

Reaction sequence 12 (genes listed for only part of it)
1) Acetyl-CoA <=> Pyruvate. Reaction R01196 or R10866. No gene is listed for this step.
2) Pyruvate <=> Phosphoenolpyruvate. ATP + Pyruvate + H2O <=> AMP + Phosphoenolpyruvate + Orthophosphate (R00199, EC 2.7.9.2). Catalysed by pyruvate, water dikinase: ppsA (PF1751_v1c41280).
3) Phosphoenolpyruvate <=> Oxaloacetate. Orthophosphate + Oxaloacetate <=> H2O + Phosphoenolpyruvate + CO2 (R00345, EC 4.1.1.31). Catalysed by phosphoenolpyruvate carboxylase: ppc (PF1751_v1c11870).
  Alternative to steps 2-3: Pyruvate <=> Oxaloacetate. ATP + Pyruvate + HCO3- <=> ADP + Orthophosphate + Oxaloacetate (R00344, EC 6.4.1.1). Catalysed by pyruvate carboxylase subunit A: pycA (PF1751_v1c54840); pyruvate carboxylase subunit B: pycB (PF1751_v1c54830).
4) Oxaloacetate <=> (S)-Malate. Reaction R00342. No gene is listed for this step.
5) (S)-Malate <=> Fumarate. Reaction R01082 (fumA, fumC, PF1751_v1c21890), as in step 7 of reaction sequence 3.
6) Fumarate <=> Succinate. Reaction R02164 (sdhA, sdhB, sdhC, sdhD), as in step 6 of reaction sequence 3.
7) Succinate <=> Succinyl-CoA. ATP + Succinate + CoA <=> ADP + Orthophosphate + Succinyl-CoA (R00405, EC 6.2.1.5). Catalysed by succinyl-CoA synthetase alpha subunit: sucD (PF1751_v1c17700); succinyl-CoA synthetase beta subunit: sucC (PF1751_v1c17690).
8) Succinyl-CoA <=> 2-Oxoglutarate. Reaction R01197. No gene is listed for this step.
9) 2-Oxoglutarate <=> Isocitrate. Isocitrate + NADP+ <=> 2-Oxoglutarate + CO2 + NADPH + H+ (R00267, EC 1.1.1.42). Catalysed by isocitrate dehydrogenase: icd (PF1751_v1c32250), icd (PF1751_v1c32260).
10) Isocitrate <=> cis-Aconitate. Isocitrate <=> cis-Aconitate + H2O (R01900, EC 4.2.1.3). Catalysed by aconitate hydratase 2 / 2-methylisocitrate dehydratase: acnB; aconitate hydratase A / 2-methylisocitrate dehydratase: acnA.
11) cis-Aconitate <=> Citrate. Citrate <=> cis-Aconitate + H2O (R01325, EC 4.2.1.3). Catalysed by aconitate hydratase 2 / 2-methylisocitrate dehydratase: acnB; aconitate hydratase A / 2-methylisocitrate dehydratase: acnA.
12) Citrate <=> (3S)-Citryl-CoA. Reaction R01322. No gene is listed for this step.
13) (3S)-Citryl-CoA <=> Oxaloacetate + Acetyl-CoA. Reaction R00354. No gene is listed for this step.

Reaction sequence 13 (genes listed for only part of it)
1) Glycine <=> L-Serine. 5,10-Methylenetetrahydrofolate + Glycine + H2O <=> Tetrahydrofolate + L-Serine (R00945, EC 2.1.2.1). Catalysed by glycine hydroxymethyltransferase: glyA (PF1751_v1c47520), glyA (PF1751_v1c50800).
2) L-Serine <=> Hydroxypyruvate. Reaction R00588. No gene is listed for this step.
3) Hydroxypyruvate <=> D-Glycerate. D-Glycerate + NAD+ <=> Hydroxypyruvate + NADH + H+ (R01388, EC 1.1.1.29, 1.1.1.81). Catalysed by glycerate dehydrogenase: hprA (PF1751_v1c08850); glyoxylate/hydroxypyruvate/2-ketogluconate reductase: ghrB (PF1751_v1c09250).
4) D-Glycerate <=> 2-Phospho-D-glycerate. D-Glycerate + ATP <=> 2-Phospho-D-glycerate + ADP (R08572, EC 2.7.1.165). Catalysed by glycerate 2-kinase: glxK (PF1751_v1c27240); glycerate 2-kinase: ttuD (PF1751_v1c17460).
5) 2-Phospho-D-glycerate <=> Phosphoenolpyruvate. 2-Phospho-D-glycerate <=> Phosphoenolpyruvate + H2O (R00658, EC 4.2.1.11). Catalysed by enolase 1/2/3: eno (PF1751_v1c12370).
6) Phosphoenolpyruvate <=> Oxaloacetate. Reaction R00345 (ppc), as in step 3 of reaction sequence 12.
7) Oxaloacetate <=> (S)-Malate. Reaction R00342. No gene is listed for this step.
8) (S)-Malate <=> L-Malyl-CoA. Reaction R01256. No gene is listed for this step.
9) L-Malyl-CoA <=> Glyoxylate. Reaction R00473. No gene is listed for this step.
10) Glyoxylate <=> Glycine. Reaction R00588. No gene is listed for this step.

Reaction sequence 14 (genes listed for only part of it)
1) L-Aspartate <=> 4-Phospho-L-aspartate. ATP + L-Aspartate <=> ADP + 4-Phospho-L-aspartate (R00480, EC 2.7.2.4). Catalysed by aspartate kinase: lysC (PF1751_v1c42510).
2) 4-Phospho-L-aspartate <=> L-Aspartate 4-semialdehyde. L-Aspartate 4-semialdehyde + Orthophosphate + NADP+ <=> 4-Phospho-L-aspartate + NADPH + H+ (R02291, EC 1.2.1.11). Catalysed by aspartate-semialdehyde dehydrogenase: asd (PF1751_v1c36980).
3) L-Aspartate 4-semialdehyde <=> L-2,4-Diaminobutanoate. L-Glutamate + L-Aspartate 4-semialdehyde <=> 2-Oxoglutarate + L-2,4-Diaminobutanoate (R06977, EC 2.6.1.76). Catalysed by diaminobutyrate-2-oxoglutarate transaminase: pvdH (PF1751_v1c38740).
4) L-2,4-Diaminobutanoate <=> N(gamma)-Acetyldiaminobutyrate. Reaction R06978. No gene is listed for this step.
5) N(gamma)-Acetyldiaminobutyrate <=> Ectoine. Reaction R06979. No gene is listed for this step.

Reaction sequence 15 (genes listed for only part of it)
1) S,S-Dimethyl-beta-propiothetin <=> 3-(Methylthio)propanoate. Reaction R10333. No gene is listed for this step.
2) 3-(Methylthio)propanoate <=> 3-(Methylthio)propanoyl-CoA. Reaction R10820. No gene is listed for this step.
3) 3-(Methylthio)propanoyl-CoA <=> 3-(Methylthio)acryloyl-CoA. 3-(Methylthio)propanoyl-CoA + Acceptor <=> 3-(Methylthio)acryloyl-CoA + Reduced acceptor (R11130, EC 1.3.99.41). Catalysed by 3-(methylsulfanyl)propanoyl-CoA dehydrogenase: PF1751_v1c50330, PF1751_v1c50340, PF1751_v1c50360.
4) 3-(Methylthio)acryloyl-CoA <=> Methanethiol + Acetaldehyde. 3-(Methylthio)acryloyl-CoA + 2 H2O <=> Acetaldehyde + Methanethiol + CoA + CO2 (R10936, EC 4.2.1.155). Catalysed by (methylthio)acryloyl-CoA hydratase: PF1751_v1c21520.

Further reactions
  Acetyl-CoA <=> Malonyl-CoA. ATP + Acetyl-CoA + HCO3- <=> ADP + Orthophosphate + Malonyl-CoA (R00742, EC 6.4.1.2). Catalysed by acetyl-CoA carboxylase, biotin carboxylase subunit: accC (PF1751_v1c05790); acetyl-CoA carboxylase carboxyl transferase subunit alpha: PF1751_v1c12330; acetyl-CoA carboxylase carboxyl transferase subunit beta: accD (PF1751_v1c36930); acetyl-CoA carboxylase biotin carboxyl carrier protein: accB (PF1751_v1c05800).
  3-Hydroxypropionyl-CoA <=> Propenoyl-CoA. 3-Hydroxypropionyl-CoA <=> Propenoyl-CoA + H2O (R03045, EC 4.2.1.17). Catalysed by enoyl-CoA hydratase: PF1751_v1c26990; 3-hydroxyacyl-CoA dehydrogenase / enoyl-CoA hydratase / 3-hydroxybutyryl-CoA epimerase: PF1751_v1c41680; 3-hydroxyacyl-CoA dehydrogenase / enoyl-CoA hydratase / 3-hydroxybutyryl-CoA epimerase / enoyl-CoA isomerase: fadB.
  (S)-Methylmalonyl-CoA <=> (R)-Methylmalonyl-CoA. (R)-Methylmalonyl-CoA <=> (S)-Methylmalonyl-CoA (R02765, EC 5.1.99.1). Catalysed by methylmalonyl-CoA/ethylmalonyl-CoA epimerase: PF1751_v1c37390.
  2-Hydroxymuconate <=> gamma-Oxalocrotonate (R03966, EC 5.3.2.6). Catalysed by 4-oxalocrotonate tautomerase: PF1751_v1c02640.
  2-Hydroxy-5-methyl-cis,cis-muconate <=> 2-Oxo-5-methyl-cis-muconate (R05389, EC 5.3.2.6). Catalysed by 4-oxalocrotonate tautomerase: PF1751_v1c02640.
  (R)-3-Hydroxybutanoyl-CoA <=> Crotonoyl-CoA. (R)-3-Hydroxybutanoyl-CoA <=> Crotonoyl-CoA + H2O (R03027, EC 4.2.1.55). Catalysed by 3-hydroxybutyryl-CoA dehydratase: PF1751_v1c43340.
  (2S)-Ethylmalonyl-CoA <=> (2R)-Ethylmalonyl-CoA (R09979, EC 5.1.99.1). Catalysed by methylmalonyl-CoA/ethylmalonyl-CoA epimerase: PF1751_v1c37390.
  Oxaloacetate + Acetyl-CoA <=> Citrate. Citrate + CoA <=> Acetyl-CoA + H2O + Oxaloacetate (R00351, EC 2.3.3.1, 2.3.3.5). Catalysed by citrate synthase: gltA (PF1751_v1c17610); 2-methylcitrate synthase: prpC.
  Isocitrate <=> Oxalosuccinate. Isocitrate + NADP+ <=> Oxalosuccinate + NADPH + H+ (R01899, EC 1.1.1.42). Catalysed by isocitrate dehydrogenase: icd.
  Oxalosuccinate <=> 2-Oxoglutarate. Oxalosuccinate <=> 2-Oxoglutarate + CO2 (R00268, EC 1.1.1.42). Catalysed by isocitrate dehydrogenase: icd.
  2-Oxoglutarate <=> L-Glutamate. L-Glutamate + NADP+ + H2O <=> 2-Oxoglutarate + Ammonia + NADPH + H+ (R00248, EC 1.4.1.13, 1.4.1.4). Catalysed by glutamate dehydrogenase (NADP+): gdhA (PF1751_v1c47480); glutamate synthase (NADPH) large chain: gltB (PF1751_v1c03910); glutamate synthase (NADPH) small chain: gltD (PF1751_v1c03920).
  L-Lysine <=> D-Lysine (R00460, EC 5.1.1.10). Catalysed by amino-acid racemase: PF1751_v1c27180.
  Delta1-Piperideine-2-carboxylate <=> L-Pipecolate. L-Pipecolate + NADP+ <=> Delta1-Piperideine-2-carboxylate + NADPH + H+ (R02203, EC 1.5.1.21). Catalysed by delta1-piperideine-2-carboxylate reductase: PF1751_v1c23680.
  L-2-Aminoadipate 6-semialdehyde <=> L-2-Aminoadipate (R13037). Catalysed by L-aminoadipate-semialdehyde dehydrogenase: pcd (PF1751_v1c05150).
  L-2-Aminoadipate <=> 2-Oxoadipate. L-2-Aminoadipate + 2-Oxoglutarate <=> 2-Oxoadipate + L-Glutamate (R01939, EC 2.6.1.39). Catalysed by 2-aminoadipate transaminase: PF1751_v1c45790.
  2-Oxoadipate <=> (R)-2-Hydroxyglutarate. 2-Oxoadipate + Oxygen <=> (R)-2-Hydroxyglutarate + CO2 (R13011, EC 1.13.11.93). Catalysed by 2-oxoadipate dioxygenase/decarboxylase: PF1751_v1c30320.
  trans-Cinnamate <=> cis-3-(3-Carboxyethenyl)-3,5-cyclohexadiene-1,2-diol. trans-Cinnamate + Oxygen + NADH + H+ <=> cis-3-(3-Carboxyethenyl)-3,5-cyclohexadiene-1,2-diol + NAD+ (R06783, EC 1.14.12.19). Catalysed by 3-phenylpropionate/trans-cinnamate dioxygenase ferredoxin reductase component: PF1751_v1c20830.
  trans-3-Hydroxycinnamate <=> trans-2,3-Dihydroxycinnamate. trans-3-Hydroxycinnamate + Oxygen + NADH + H+ <=> trans-2,3-Dihydroxycinnamate + H2O + NAD+ (R06787, EC 1.14.13.127). Catalysed by 3-(3-hydroxy-phenyl)propionate hydroxylase: PF1751_v1c35480.
  2-(1,2-Epoxy-1,2-dihydrophenyl)acetyl-CoA <=> 2-Oxepin-2(3H)-ylideneacetyl-CoA (R09837, EC 5.3.3.18). Catalysed by 2-(1,2-epoxy-1,2-dihydrophenyl)acetyl-CoA isomerase: PF1751_v1c20080.
  3-Oxo-5,6-dehydrosuberyl-CoA <=> 5-Carboxy-2-pentenoyl-CoA. 3-Oxo-5,6-dehydrosuberyl-CoA + CoA <=> 5-Carboxy-2-pentenoyl-CoA + Acetyl-CoA (R09839, EC 2.3.1.223). Catalysed by 2-(1,2-epoxy-1,2-dihydrophenyl)acetyl-CoA isomerase: PF1751_v1c20080.
  5-Carboxy-2-pentenoyl-CoA <=> (3S)-3-Hydroxyadipyl-CoA. 5-Carboxy-2-pentenoyl-CoA + H2O <=> (3S)-3-Hydroxyadipyl-CoA (R06942, EC 4.2.1.17). Catalysed by enoyl-CoA hydratase: PF1751_v1c26990; 3-hydroxyacyl-CoA dehydrogenase / enoyl-CoA hydratase / 3-hydroxybutyryl-CoA epimerase: PF1751_v1c41680; 3-hydroxyacyl-CoA dehydrogenase / enoyl-CoA hydratase / 3-hydroxybutyryl-CoA epimerase / enoyl-CoA isomerase: fadB.
  (3S)-3-Hydroxyadipyl-CoA <=> 3-Oxoadipyl-CoA. (3S)-3-Hydroxyadipyl-CoA + NAD+ <=> 3-Oxoadipyl-CoA + NADH + H+ (R06941, EC 1.1.1.35). Catalysed by 3-hydroxyacyl-CoA dehydrogenase / enoyl-CoA hydratase / 3-hydroxybutyryl-CoA epimerase: PF1751_v1c41680; 3-hydroxyacyl-CoA dehydrogenase / enoyl-CoA hydratase / 3-hydroxybutyryl-CoA epimerase / enoyl-CoA isomerase: fadB.
  3-Oxoadipyl-CoA <=> Succinyl-CoA. Succinyl-CoA + Acetyl-CoA <=> CoA + 3-Oxoadipyl-CoA (R00829, EC 2.3.1.16, 2.3.1.174). Catalysed by acetyl-CoA acyltransferase: fadA, PF1751_v1c38140; 3-oxoadipyl-CoA thiolase: pcaF (PF1751_v1c13160).
  Acetyl phosphate <=> Acetyl-CoA. Acetyl-CoA + Orthophosphate <=> CoA + Acetyl phosphate (R00230, EC 2.3.1.8). Catalysed by phosphate acetyltransferase: pta (PF1751_v1c07320).
  Acetate <=> Acetyl-CoA. ATP + Acetate + CoA <=> AMP + Diphosphate + Acetyl-CoA (R00235, EC 6.2.1.1). Catalysed by acetyl-CoA synthetase: PF1751_v1c20410, PF1751_v1c35610, acsA (PF1751_v1c42700), acsA (PF1751_v1c46950).
  10-Formyltetrahydrofolate <=> 5,10-Methenyltetrahydrofolate. 5,10-Methenyltetrahydrofolate + H2O <=> 10-Formyltetrahydrofolate + H+ (R01655, EC 3.5.4.9). Catalysed by methylenetetrahydrofolate dehydrogenase (NADP+) / methenyltetrahydrofolate cyclohydrolase: folD (PF1751_v1c33680).
  5,10-Methenyltetrahydrofolate <=> 5,10-Methylenetetrahydrofolate. 5,10-Methylenetetrahydrofolate + NADP+ <=> 5,10-Methenyltetrahydrofolate + NADPH (R01220, EC 1.5.1.5). Catalysed by methylenetetrahydrofolate dehydrogenase (NADP+) / methenyltetrahydrofolate cyclohydrolase: folD.
  5,10-Methylenetetrahydrofolate <=> 5-Methyltetrahydrofolate. 5-Methyltetrahydrofolate + NAD+ <=> 5,10-Methylenetetrahydrofolate + NADH + H+ (R07168, EC 1.5.1.54). Catalysed by methylenetetrahydrofolate reductase (NADH): metF (PF1751_v1c51430).
  5-Aminopentanal <=> 5-Aminopentanoate. 5-Aminopentanal + NAD+ + H2O <=> 5-Aminopentanoate + NADH + H+ (R12215, EC 1.2.1.19). Catalysed by aminobutyraldehyde dehydrogenase: PF1751_v1c11600, PF1751_v1c11650.
  D-Galactonate <=> 2-Dehydro-3-deoxy-D-galactonate. D-Galactonate <=> 2-Dehydro-3-deoxy-D-galactonate + H2O (R03033, EC 4.2.1.6). Catalysed by galactonate dehydratase: dgoD (PF1751_v1c00320).
  2-Dehydro-3-deoxy-D-gluconate <=> 2-Dehydro-3-deoxy-6-phospho-D-gluconate. ATP + 2-Dehydro-3-deoxy-D-gluconate <=> ADP + 2-Dehydro-3-deoxy-6-phospho-D-gluconate (R01541, EC 2.7.1.45). Catalysed by 2-dehydro-3-deoxygluconokinase: kdgK (PF1751_v1c22910).
  3-Oxopropanoate <=> Acetyl-CoA. 3-Oxopropanoate + CoA + NAD+ <=> Acetyl-CoA + CO2 + NADH + H+ (R00705, EC 1.2.1.18, 1.2.1.27). Catalysed by malonate-semialdehyde dehydrogenase (acetylating) / methylmalonate-semialdehyde dehydrogenase: mmsA (PF1751_v1c06370), mmsA (PF1751_v1c20470), mmsA (PF1751_v1c46530).
  3-Oxopropanoate <=> Acetyl-CoA. 3-Oxopropanoate + CoA + NADP+ <=> Acetyl-CoA + CO2 + NADPH + H+ (R00706, EC 1.2.1.18). Catalysed by malonate-semialdehyde dehydrogenase (acetylating) / methylmalonate-semialdehyde dehydrogenase: mmsA.
  Oxaloacetate <=> Phosphoenolpyruvate. ATP + Oxaloacetate <=> ADP + Phosphoenolpyruvate + CO2 (R00341, EC 4.1.1.49). Catalysed by phosphoenolpyruvate carboxykinase (ATP): pckA (PF1751_v1c02360).
  (S)-Malate <=> Pyruvate + CO2. (S)-Malate + NADP+ <=> Pyruvate + CO2 + NADPH + H+ (R00216, EC 1.1.1.40). Catalysed by malate dehydrogenase (oxaloacetate-decarboxylating)(NADP+): PF1751_v1c03820.
  Acetaldehyde <=> Acetate. Acetaldehyde + NAD+ + H2O <=> Acetate + NADH + H+ (R00710, EC 1.2.1.3). Catalysed by aldehyde dehydrogenase (NAD+): aldA (PF1751_v1c20960), PF1751_v1c28580, aldA (PF1751_v1c35500); alcohol / (R,R)-butanediol / aldehyde dehydrogenase: adh (PF1751_v1c30920).
  Acetaldehyde <=> Acetate. Acetaldehyde + NADP+ + H2O <=> Acetate + NADPH + H+ (R00711, EC 1.2.1.-). Catalysed by aldehyde dehydrogenase: PF1751_v1c34000, PF1751_v1c48570.
  Glycolate <=> Glyoxylate. Glycolate + NADP+ <=> Glyoxylate + NADPH + H+ (R00465, EC 1.1.1.79). Catalysed by glyoxylate/hydroxypyruvate/2-ketogluconate reductase: ghrB.
  Glycolate <=> Glyoxylate. Glycolate + NAD+ <=> Glyoxylate + NADH + H+ (R00717, EC 1.1.1.29). Catalysed by glycerate dehydrogenase: hprA.
  Succinate <=> Succinyl-CoA. Succinyl-CoA + Acetate <=> Acetyl-CoA + Succinate (R10343, EC 2.8.3.18). Catalysed by succinyl-CoA:acetate CoA-transferase: PF1751_v1c01090.
  Fumarate + Acetoacetate <=> 4-Fumarylacetoacetate. Acetoacetate + Fumarate <=> 4-Fumarylacetoacetate + H2O (R01364, EC 3.7.1.2). Catalysed by fumarylacetoacetase: fahA (PF1751_v1c09840).
  (S)-Malate <=> Glyoxylate. (S)-Malate + CoA <=> Acetyl-CoA + H2O + Glyoxylate (R00472, EC 2.3.3.9). Catalysed by malate synthase: glcB (PF1751_v1c50490).
  Pyruvate <=> Phosphoenolpyruvate. ATP + Pyruvate <=> ADP + Phosphoenolpyruvate (R00200, EC 2.7.1.40). Catalysed by pyruvate kinase: pyk (PF1751_v1c17450), pyk (PF1751_v1c44420).
  Phosphonoacetaldehyde <=> Acetaldehyde. Phosphonoacetaldehyde + H2O <=> Acetaldehyde + Orthophosphate (R00747, EC 3.11.1.1). Catalysed by phosphonoacetaldehyde hydrolase: phnX (PF1751_v1c33500).
  Pyruvate <=> Acetyl-CoA. Pyruvate + CoA + NAD+ <=> Acetyl-CoA + CO2 + NADH + H+ (R00209, EC 1.2.1.104). Catalysed by pyruvate dehydrogenase E1 component: aceE (PF1751_v1c04340), aceE (PF1751_v1c24450), aceE (PF1751_v1c33580); dihydrolipoyl dehydrogenase: lpd (PF1751_v1c17680), bkdC (PF1751_v1c34260); pyruvate dehydrogenase E2 component (dihydrolipoyllysine-residue acetyltransferase): aceF (PF1751_v1c04330), acoC (PF1751_v1c22180).
  Pyruvate + Succinate semialdehyde <=> 2,4-Dihydroxyhept-2-enedioate. Succinate semialdehyde + Pyruvate <=> 2,4-Dihydroxyhept-2-enedioate (R01647, EC 4.1.2.52). Catalysed by 4-hydroxy-2-oxoheptanedioate aldolase: hpaI (PF1751_v1c34850).
  Succinate semialdehyde <=> Succinate. Succinate semialdehyde + NAD+ + H2O <=> Succinate + NADH + H+ (R00713, EC 1.2.1.16, 1.2.1.24). Catalysed by succinate-semialdehyde dehydrogenase / glutarate-semialdehyde dehydrogenase: PF1751_v1c01750; succinate-semialdehyde dehydrogenase: yneI (PF1751_v1c37170).
  Succinate semialdehyde <=> Succinate. Succinate semialdehyde + NADP+ + H2O <=> Succinate + NADPH + H+ (R00714, EC 1.2.1.16, 1.2.1.79). Catalysed by succinate-semialdehyde dehydrogenase / glutarate-semialdehyde dehydrogenase: PF1751_v1c01750; succinate-semialdehyde dehydrogenase: yneI.
  4-Methylcatechol <=> 3-Methyl-cis,cis-hexadienedioate. 4-Methylcatechol + Oxygen <=> 3-Methyl-cis,cis-hexadienedioate (R05299, EC 1.13.11.1). Catalysed by catechol 1,2-dioxygenase: catA.
  3-Methyl-cis,cis-hexadienedioate <=> 3-Methylmuconolactone (R09229, EC 5.5.1.1). Catalysed by muconate cycloisomerase: catB.
  L-Glutamate <=> L-Glutamine. 2 L-Glutamate + NADP+ <=> L-Glutamine + 2-Oxoglutarate + NADPH + H+ (R00114, EC 1.4.1.13). Catalysed by glutamate synthase (NADPH) large chain: gltB; glutamate synthase (NADPH) small chain: gltD.
  L-Glutamate <=> 2-Oxoglutarate. L-Glutamate + NAD+ + H2O <=> 2-Oxoglutarate + Ammonia + NADH + H+ (R00243, EC 1.4.1.2). Catalysed by glutamate dehydrogenase: PF1751_v1c29360.
  2-Oxoglutarate <=> Succinyl-CoA. 2-Oxoglutarate + CoA + NAD+ <=> Succinyl-CoA + CO2 + NADH + H+ (R08549, EC 1.2.1.105). Catalysed by 2-oxoglutarate dehydrogenase E1 component: sucA (PF1751_v1c17660); dihydrolipoyl dehydrogenase: lpd, bkdC; 2-oxoglutarate dehydrogenase E2 component (dihydrolipoamide succinyltransferase): sucB (PF1751_v1c17670).

This pathway is Microbial metabolism in diverse environments - Pseudomonas simiae PCL1751.
KEGG pathway pfw01120
Class: Pathway map
